Butanoate metabolism in Rhodococcus equi (strain 103S)
Subsystem of Path2Models BMID000000141792, a genome-scale metabolic model of Rhodococcus equi (strain 103S). It holds 26 reactions and 91 genes.
The model assigns no subsystems; reactions are grouped by the KEGG pathway of their KEGG reaction, so a group may be only a fragment of its pathway. Arrows are two-way because the pipeline did not curate directions.

1. (S)-3-Hydroxybutanoyl-CoA hydro-lyase, EC 4.2.1.-, 4.2.1.116, 4.2.1.17, 4.2.1.55
   H2O + crotonoyl-CoA(4-) <=> (S)-3-hydroxybutanoyl-CoA(4-)  (intracellular)
   Genes: REQ_03780 or REQ_05720 or REQ_07010 or REQ_07180 or REQ_07340 or REQ_10440 or REQ_11270 or REQ_12230 or REQ_14300 or REQ_14860 or REQ_17180 or REQ_17200 or REQ_31830 or REQ_36540 or MetaCyc_GHKP_63_MONOMER or MetaCyc_GHKP_391_MONOMER or MetaCyc_GHKP_546_MONOMER or MetaCyc_GHKP_673_MONOMER or MetaCyc_GHKP_690_MONOMER or MetaCyc_GHKP_706_MONOMER or MetaCyc_GHKP_990_MONOMER or MetaCyc_GHKP_1006_MONOMER or MetaCyc_GHKP_1087_MONOMER or MetaCyc_GHKP_1182_MONOMER or MetaCyc_GHKP_1374_MONOMER or MetaCyc_GHKP_1425_MONOMER or MetaCyc_GHKP_1427_MONOMER or MetaCyc_GHKP_1494_MONOMER or MetaCyc_GHKP_1553_MONOMER or MetaCyc_GHKP_3013_MONOMER or MetaCyc_GHKP_3074_MONOMER or MetaCyc_GHKP_3306_MONOMER or MetaCyc_GHKP_3534_MONOMER or MetaCyc_GHKP_4184_MONOMER or MetaCyc_GHKP_4279_MONOMER or MetaCyc_GHKP_4368_MONOMER or MetaCyc_GHKP_4443_MONOMER

2. (S)-3-Hydroxybutanoyl-CoA:NAD+ oxidoreductase, EC 1.1.1.157, 1.1.1.211, 1.1.1.35
   H(+) + NADH(2-) + acetoacetyl-CoA(4-) <=> (S)-3-hydroxybutanoyl-CoA(4-) + NAD(+)  (intracellular)
   Genes: REQ_03780 or REQ_14250 or REQ_38280 or REQ_42700

3. (S)-3-Hydroxybutanoyl-CoA 3-epimerase, EC 5.1.2.3
   (R)-3-hydroxybutanoyl-CoA(4-) <=> (S)-3-hydroxybutanoyl-CoA(4-)  (intracellular)
   Genes: REQ_03780

4. (S)-3-Hydroxybutanoyl-CoA:NADP+ oxidoreductase, EC 1.1.1.157, 1.1.1.35
   H(+) + acetoacetyl-CoA(4-) + NADPH <=> (S)-3-hydroxybutanoyl-CoA(4-) + NADP(+)  (intracellular)
   Genes: REQ_14250 or REQ_38280 or REQ_42700 or REQ_03780

5. Succinate-semialdehyde:NADP+ oxidoreductase, EC 1.2.1.16, 1.2.1.79
   2 H(+) + succinate(2-) + NADPH <=> 4-oxobutanoate + H2O + NADP(+)  (intracellular)
   Genes: REQ_01020 or REQ_11300 or REQ_18860 or REQ_25060 or REQ_45830 or MetaCyc_GHKP_1090_MONOMER

6. R03545, EC 1.1.1.-
   H(+) + butanal + NADPH <=> butan-1-ol + NADP(+)  (intracellular)

7. R03544, EC 1.1.1.-
   H(+) + NADH(2-) + butanal <=> butan-1-ol + NAD(+)  (intracellular)

8. Succinate-semialdehyde:NAD+ oxidoreductase, EC 1.2.1.16, 1.2.1.24
   2 H(+) + NADH(2-) + succinate(2-) <=> 4-oxobutanoate + H2O + NAD(+)  (intracellular)
   Genes: REQ_01020 or REQ_11300 or REQ_18860 or REQ_25060 or REQ_45830

9. butanal:NAD+ oxidoreductase (CoA-acylating), EC 1.2.1.10, 1.2.1.57
   H(+) + NADH(2-) + butanoyl-CoA <=> butanal + CoA + NAD(+)  (intracellular)
   Genes: REQ_42070

10. Butanoyl-CoA:(acceptor) 2,3-oxidoreductase, EC 1.3.1.44, 1.3.8.1, 1.3.99.2
   H(+) + NADH(2-) + crotonoyl-CoA(4-) <=> butanoyl-CoA + NAD(+)  (intracellular)
   Genes: REQ_37470

11. Butanoyl-CoA:oxygen 2-oxidoreductase, EC 1.3.3.6, 1.3.8.1, 1.3.8.7, 1.3.99.-, 1.3.99.2, 1.3.99.3
   H(+) + crotonoyl-CoA(4-) + FADH2 <=> H(+) + butanoyl-CoA + FAD  (intracellular)
   Genes: REQ_37470

12. Butanoyl-CoA:acetate CoA-transferase, EC 2.8.3.8
   acetyl-CoA(4-) + butyrate <=> butanoyl-CoA + acetate  (intracellular)
   Genes: MetaCyc_GHKP_4282_MONOMER

13. 4-aminobutanoate:2-oxoglutarate aminotransferase, EC 2.6.1.19
   4-oxobutanoate + L-glutamate <=> 4-aminobutanoate + 2-oxoglutarate  (intracellular)
   Genes: REQ_17770 or MetaCyc_GHKP_1713_MONOMER

14. L-glutamate 1-carboxy-lyase (4-aminobutanoate-forming), EC 4.1.1.15, 4.1.1.19
   H(+) + L-glutamate <=> CO(2) + 4-aminobutanoate  (intracellular)
   Genes: REQ_47100 or MetaCyc_GHKP_567_MONOMER or MetaCyc_GHKP_4548_MONOMER

15. 4-aminobutyrate transaminase (pyruvate dependent), EC 2.6.1.-, 2.6.1.96
   4-oxobutanoate + L-alanine zwitterion <=> 4-aminobutanoate + pyruvate  (intracellular)
   Genes: REQ_17770

16. pyruvate:pyruvate acetaldehydetransferase (decarboxylating), EC 2.2.1.6, 4.1.3.18
   H(+) + 2 pyruvate <=> CO(2) + 2-acetyllactate  (intracellular)
   Genes: REQ_31470 or REQ_31480 or MetaCyc_GHKP_3039_MONOMER

17. pyruvate:ferredoxin 2-oxidoreductase (CoA-acetylating), EC 1.2.7.-, 1.2.7.1
   H(+) + CO(2) + reduced ferredoxin + acetyl-CoA(4-) <=> CoA + oxidized ferredoxin + pyruvate  (intracellular)
   Genes: REQ_11210 or REQ_16930 or REQ_16940 or REQ_16950 or REQ_28930 or REQ_34150 or REQ_38520

18. Acetyl-CoA:formate C-acetyltransferase, EC 1.97.1.4, 2.3.1.54
   CoA + pyruvate <=> acetyl-CoA(4-) + formate  (intracellular)
   Genes: REQ_11210 or REQ_16930 or REQ_16940 or REQ_16950 or REQ_28930 or REQ_34150 or REQ_38520

19. Acetyl-CoA:acetyl-CoA C-acetyltransferase, EC 2.3.1.16, 2.3.1.9
   CoA + acetoacetyl-CoA(4-) <=> 2 acetyl-CoA(4-)  (intracellular)
   Genes: REQ_03770 or REQ_07060 or REQ_07230 or REQ_07270 or REQ_12790 or REQ_17700 or REQ_21310 or REQ_33610 or REQ_41010 or REQ_43700

20. (S)-3-hydroxy-3-methylglutaryl-CoA acetoacetate-lyase (acetyl-CoA-forming), EC 4.1.3.4
   acetoacetate + acetyl-CoA(4-) <=> (3S)-3-hydroxy-3-methylglutaryl-CoA(5-)  (intracellular)
   Genes: REQ_15320

21. R04254, EC 2.3.1.-
   CoA + poly(3-hydroxybutyrate) <=> (R)-3-hydroxybutanoyl-CoA(4-)  (intracellular)
   Genes: REQ_12750

22. (3R)-3-Hydroxybutanoyl-CoA hydro-lyase, EC 1.1.1.36, 4.2.1.55
   H2O + crotonoyl-CoA(4-) <=> (R)-3-hydroxybutanoyl-CoA(4-)  (intracellular)
   Genes: MetaCyc_GHKP_1652_MONOMER

23. succinyl-CoA:acetoacetate CoA-transferase, EC 2.8.3.5
   acetoacetate + succinyl-CoA(5-) <=> acetoacetyl-CoA(4-) + succinate(2-)  (intracellular)
   Genes: REQ_10640 or REQ_10650 or REQ_33540 or REQ_33550 or REQ_44230 or REQ_44240

24. Acetoacetate:CoA ligase (AMP-forming), EC 6.2.1.16
   diphosphate(3-) + acetoacetyl-CoA(4-) + AMP <=> CoA + acetoacetate + ATP  (intracellular)
   Genes: REQ_35990

25. Succinate:ubiquinone oxidoreductase, EC 1.3.5.1
   succinate(2-) + Ubiquinone <=> Ubiquinol + fumarate(2-)  (intracellular)
   Genes: REQ_27160 or REQ_27170 or REQ_34310 or REQ_34320 or REQ_34330 or REQ_34340 or REQ_44350

26. Maleate cis-trans-isomerase, EC 5.2.1.1
   fumarate(2-) <=> maleate(2-)  (intracellular)